One subsystem of Rhodosporidium toruloides-GEM_v1.3.0 (SysBioChalmers/MESBcourse), a genome-scale metabolic model of Rhodotorula toruloides NP11: 227 reactions and 107 genes (part 2 of 2).
The model file names no subsystems; reactions are grouped by the subsystem or pathway that their identifiers have in BiGG, VMH, KEGG or MetaCyc, so a group may be only a fragment of its pathway.

- H+ + L-allysine + L-glutamate + NADPH → H2O + L-saccharopine + NADP(+) in the cytoplasm. saccharopine dehydrogenase (NADP, L-glutamate forming) (EC 1.5.1.10), encoded by RHTO_04540. Included by getModelFromHomology
- H2O + L-saccharopine + NAD → 2-oxoglutarate + H+ + L-lysine + NADH in the cytoplasm. saccharopine dehydrogenase (NAD, L-lysine forming) (EC 1.5.1.7), encoded by RHTO_03579. Included by getModelFromHomology
- 2-oxoglutarate + L-tryptophan → indole-3-pyruvate + L-glutamate in the cytoplasm. tryptophan transaminase (EC 2.6.1.39, 2.6.1.57), encoded by RHTO_07034. Identified by MENECO to produce biomass components
- 3-(4-hydroxyphenyl)pyruvate + L-glutamate → 2-oxoglutarate + L-tyrosine in the cytoplasm. tyrosine transaminase (EC 2.6.1.39, 2.6.1.57), encoded by RHTO_00143. Identified by MENECO to produce biomass components
- 2-oxoglutarate + L-tyrosine → 3-(4-hydroxyphenyl)pyruvate + L-glutamate in the cytoplasm. tyrosine transaminase (reversible) (EC 2.6.1.39, 2.6.1.57), encoded by RHTO_00143. Identified by MENECO to produce biomass components
- 3-(4-hydroxyphenyl)pyruvate + L-glutamate → 2-oxoglutarate + L-tyrosine in the cytoplasm. tyrosine transaminase (EC 2.6.1.39, 2.6.1.57), encoded by RHTO_07034. Identified by MENECO to produce biomass components
- 2-oxoglutarate + L-tyrosine → 3-(4-hydroxyphenyl)pyruvate + L-glutamate in the cytoplasm. tyrosine transaminase (reversible) (EC 2.6.1.39, 2.6.1.57), encoded by RHTO_07034. Identified by MENECO to produce biomass components
- 3-methyl-2-oxobutanoate + L-glutamate → 2-oxoglutarate + L-valine in the cytoplasm. valine transaminase (reversible) (EC 2.6.1.42), encoded by RHTO_05760. Included by getModelFromHomology
- 2-oxoglutarate + L-valine → 3-methyl-2-oxobutanoate + L-glutamate in the cytoplasm. valine transaminase (EC 2.6.1.42), encoded by RHTO_05760. Included by getModelFromHomology
- 3-methyl-2-oxobutanoate + acetyl-CoA + H2O → 2-isopropylmalate + CoA + H+ in the cytoplasm. 2-isopropylmalate synthase (EC 2.3.3.13), encoded by RHTO_03109. Included by getModelFromHomology
- 2-isopropylmalate → 2-isopropylmaleic acid + H2O in the cytoplasm. 2-isopropylmalate hydratase (reversible) (EC 4.2.1.33), encoded by RHTO_07040. Included by getModelFromHomology
- 2-isopropylmaleic acid + H2O → 2-isopropylmalate in the cytoplasm. 2-isopropylmalate hydratase (EC 4.2.1.33), encoded by RHTO_07040. Included by getModelFromHomology
- 2-isopropylmaleic acid + H2O → (2R,3S)-3-isopropylmalate in the cytoplasm. 3-isopropylmalate dehydratase (reversible) (EC 4.2.1.33), encoded by RHTO_07040. Included by getModelFromHomology
- (2R,3S)-3-isopropylmalate → 2-isopropylmaleic acid + H2O in the cytoplasm. 3-isopropylmalate dehydratase (EC 4.2.1.33), encoded by RHTO_07040. Included by getModelFromHomology
- (2R,3S)-3-isopropylmalate + NAD → (2S)-2-isopropyl-3-oxosuccinate + H+ + NADH in the cytoplasm. 3-isopropylmalate dehydrogenase (EC 1.1.1.85), encoded by RHTO_07196. Included by getModelFromHomology
- (2S)-2-isopropyl-3-oxosuccinate + H+ → 4-methyl-2-oxopentanoate + CO2 in the cytoplasm. 2-oxo-4-methyl-3-carboxypentanoate decarboxylation (EC 2.6.1.42), encoded by RHTO_05760. Included by getModelFromHomology
- 3-phospho-serine + H2O → L-serine + phosphate in the cytoplasm. phosphoserine phosphatase (L-serine) (EC 3.1.3.3), encoded by RHTO_03868. Identified from homology, manual curation
- 1-C-(indol-3-yl)glycerol 3-phosphate + L-serine → glyceraldehyde 3-phosphate + H2O + L-tryptophan in the cytoplasm. tryptophan synthase (indoleglycerol phosphate) (EC 4.2.1.20), encoded by RHTO_04214. Included by getModelFromHomology
- glyceraldehyde 3-phosphate + NAD + phosphate → 1,3-bisphospho-D-glycerate + H+ + NADH in the cytoplasm. glyceraldehyde-3-phosphate dehydrogenase (EC 1.2.1.12), encoded by RHTO0S_19e00408g. Included by getModelFromHomology
- 1,3-bisphospho-D-glycerate → 2,3-bisphospho-D-glyceric acid + H+ in the cytoplasm. diphosphoglyceromutase (EC 5.4.2.11), encoded by RHTO_07773. Included by getModelFromHomology
- 2,3-bisphospho-D-glyceric acid + H+ → 1,3-bisphospho-D-glycerate in the cytoplasm. diphosphoglyceromutase (reversible) (EC 5.4.2.11), encoded by RHTO_07773. Included by getModelFromHomology
- 1,3-bisphospho-D-glycerate + H+ + NADH → glyceraldehyde 3-phosphate + NAD + phosphate in the cytoplasm. glyceraldehyde-3-phosphate dehydrogenase (reversible) (EC 1.2.1.12), encoded by RHTO0S_19e00408g. Included by getModelFromHomology
- glyceraldehyde 3-phosphate + NAD + phosphate → 1,3-bisphospho-D-glycerate + H+ + NADH in the cytoplasm. glyceraldehyde-3-phosphate dehydrogenase (EC 1.2.1.12), encoded by RHTO_01292. Included by getModelFromHomology
- 1,3-bisphospho-D-glycerate + H+ + NADH → glyceraldehyde 3-phosphate + NAD + phosphate in the cytoplasm. glyceraldehyde-3-phosphate dehydrogenase (reversible) (EC 1.2.1.12), encoded by RHTO_01292. Included by getModelFromHomology
- glyceraldehyde 3-phosphate + NAD + phosphate → 1,3-bisphospho-D-glycerate + H+ + NADH in the cytoplasm. glyceraldehyde-3-phosphate dehydrogenase (EC 1.2.1.12), encoded by RHTO_03746. Included by getModelFromHomology
- 1,3-bisphospho-D-glycerate + H+ + NADH → glyceraldehyde 3-phosphate + NAD + phosphate in the cytoplasm. glyceraldehyde-3-phosphate dehydrogenase (reversible) (EC 1.2.1.12), encoded by RHTO_03746. Included by getModelFromHomology
- glyceraldehyde 3-phosphate + sedoheptulose 7-phosphate → D-erythrose 4-phosphate + D-fructose 6-phosphate in the cytoplasm. transaldolase (EC 2.2.1.2), encoded by RHTO_06955. Included by getModelFromHomology
- D-erythrose 4-phosphate + H2O + phosphoenolpyruvate → 7-phospho-2-dehydro-3-deoxy-D-arabino-heptonic acid + phosphate in the cytoplasm. 3-deoxy-D-arabino-heptulosonate 7-phosphate synthetase (EC 2.5.1.54), encoded by RHTO_03757. Included by getModelFromHomology
- D-erythrose 4-phosphate + D-fructose 6-phosphate → glyceraldehyde 3-phosphate + sedoheptulose 7-phosphate in the cytoplasm. transaldolase (reversible) (EC 2.2.1.2), encoded by RHTO_06955. Included by getModelFromHomology
- glyceraldehyde 3-phosphate + sedoheptulose 7-phosphate → D-xylulose 5-phosphate + ribose-5-phosphate in the cytoplasm. transketolase 1 (reversible) (EC 2.2.1.1), encoded by RHTO_03248. Included by getModelFromHomology
- D-xylulose 5-phosphate → D-ribulose 5-phosphate in the cytoplasm. ribulose 5-phosphate 3-epimerase (reversible) (EC 5.1.3.1), encoded by RHTO_05984. Included by getModelFromHomology
- D-ribulose 5-phosphate → ribose-5-phosphate in the cytoplasm. ribose-5-phosphate isomerase (EC 5.3.1.6), encoded by RHTO_06311. Included by getModelFromHomology
- ATP + ribose-5-phosphate → AMP + H+ + PRPP in the cytoplasm. phosphoribosylpyrophosphate synthetase (EC 2.7.6.1), encoded by RHTO_02591. Included by getModelFromHomology
- ATP + PRPP → 5-phosphoribosyl-ATP + diphosphate in the cytoplasm. ATP phosphoribosyltransferase (EC 2.4.2.17), encoded by RHTO_07750. Included by getModelFromHomology
- 5-phosphoribosyl-ATP + H2O → 1-(5-phosphoribosyl)-5'-AMP + diphosphate + H+ in the cytoplasm. phosphoribosyl-ATP pyrophosphatase (EC 1.1.1.23, 3.5.4.19, 3.6.1.31), encoded by RHTO_00514. Included by getModelFromHomology
- 1-(5-phosphoribosyl)-5'-AMP + H2O → 1-(5-phospho-D-ribosyl)-5-[(5-phospho-D-ribosylamino)methylideneamino]imidazole-4-carboxamide in the cytoplasm. phosphoribosyl-AMP cyclohydrolase (EC 1.1.1.23, 3.5.4.19, 3.6.1.31), encoded by RHTO_00514. Included by getModelFromHomology
- 1-(5-phospho-D-ribosyl)-5-[(5-phospho-D-ribosylamino)methylideneamino]imidazole-4-carboxamide → 5-[(5-phospho-1-deoxy-D-ribulos-1-ylamino)methylideneamino]-1-(5-phospho-D-ribosyl)imidazole-4-carboxamide in the cytoplasm. 1-(5-phosphoribosyl)-5-[(5-phosphoribosylamino)methylideneamino)imidazole-4-carboxamide isomerase (EC 5.3.1.16), encoded by RHTO_00551. Included by getModelFromHomology
- 5-[(5-phospho-1-deoxy-D-ribulos-1-ylamino)methylideneamino]-1-(5-phospho-D-ribosyl)imidazole-4-carboxamide + L-glutamine → AICAR + D-erythro-1-(imidazol-4-yl)glycerol 3-phosphate + H+ + L-glutamate in the cytoplasm. Imidazole-glycerol-3-phosphate synthase (EC 2.4.2.-, 4.1.3.-), encoded by RHTO_00280. Included by getModelFromHomology
- D-erythro-1-(imidazol-4-yl)glycerol 3-phosphate → 3-(imidazol-4-yl)-2-oxopropyl dihydrogen phosphate + H2O in the cytoplasm. imidazoleglycerol-phosphate dehydratase (EC 4.2.1.19), encoded by RHTO_02077. Included by getModelFromHomology
- ATP + ribose-5-phosphate → AMP + H+ + PRPP in the cytoplasm. phosphoribosylpyrophosphate synthetase (EC 2.7.6.1), encoded by RHTO_04328. Included by getModelFromHomology
- ribose-5-phosphate → D-ribulose 5-phosphate in the cytoplasm. ribose-5-phosphate isomerase (reversible) (EC 5.3.1.6), encoded by RHTO_06311. Included by getModelFromHomology
- D-ribulose 5-phosphate → D-xylulose 5-phosphate in the cytoplasm. ribulose 5-phosphate 3-epimerase (EC 5.1.3.1), encoded by RHTO_05984. Included by getModelFromHomology
- D-xylulose 5-phosphate + ribose-5-phosphate → glyceraldehyde 3-phosphate + sedoheptulose 7-phosphate in the cytoplasm. transketolase 1 (EC 2.2.1.1), encoded by RHTO_03248. Included by getModelFromHomology
- glyceraldehyde 3-phosphate + sedoheptulose 7-phosphate → D-xylulose 5-phosphate + ribose-5-phosphate in the cytoplasm. transketolase 1 (reversible) (EC 2.2.1.1), encoded by RHTO_03251. Included by getModelFromHomology
- D-xylulose 5-phosphate + ribose-5-phosphate → glyceraldehyde 3-phosphate + sedoheptulose 7-phosphate in the cytoplasm. transketolase 1 (EC 2.2.1.1), encoded by RHTO_03251. Included by getModelFromHomology
- D-fructose 6-phosphate + glyceraldehyde 3-phosphate → D-erythrose 4-phosphate + D-xylulose 5-phosphate in the cytoplasm. transketolase 2 (reversible) (EC 2.2.1.1), encoded by RHTO_03248. Included by getModelFromHomology
- D-erythrose 4-phosphate + D-xylulose 5-phosphate → D-fructose 6-phosphate + glyceraldehyde 3-phosphate in the cytoplasm. transketolase 2 (EC 2.2.1.1), encoded by RHTO_03248. Included by getModelFromHomology
- ATP + D-fructose 6-phosphate → ADP + D-fructose 1,6-bisphosphate + H+ in the cytoplasm. phosphofructokinase (EC 2.7.1.11), encoded by RHTO_00494. Included by getModelFromHomology
- D-fructose 6-phosphate + glyceraldehyde 3-phosphate → D-erythrose 4-phosphate + D-xylulose 5-phosphate in the cytoplasm. transketolase 2 (reversible) (EC 2.2.1.1), encoded by RHTO_03251. Included by getModelFromHomology
- D-erythrose 4-phosphate + D-xylulose 5-phosphate → D-fructose 6-phosphate + glyceraldehyde 3-phosphate in the cytoplasm. transketolase 2 (EC 2.2.1.1), encoded by RHTO_03251. Included by getModelFromHomology
- glyceraldehyde 3-phosphate → dihydroxyacetone phosphate in the cytoplasm. triose-phosphate isomerase (reversible) (EC 5.3.1.1), encoded by RHTO_01329. Included by getModelFromHomology
- dihydroxyacetone phosphate → glyceraldehyde 3-phosphate in the cytoplasm. triose-phosphate isomerase (EC 5.3.1.1), encoded by RHTO_01329. Included by getModelFromHomology
- ATP + sedoheptulose 7-phosphate → ADP + H+ + sedoheptulose 1,7-bisphosphate in the cytoplasm. phosphofructokinase (s7p) (EC 2.7.1.11), encoded by RHTO_00494. Included by getModelFromHomology
- sedoheptulose 1,7-bisphosphate → phosphate + sedoheptulose 7-phosphate in the cytoplasm. sedoheptulose bisphosphatase (EC 3.1.3.37), encoded by RHTO_05036. Included by getModelFromHomology
- 1,3-bisphospho-D-glycerate + ADP → 3-phosphonato-D-glycerate(3-) + ATP in the cytoplasm. phosphoglycerate kinase (EC 2.7.2.3), encoded by RHTO0S_30e00254g. Included by getModelFromHomology
- 3-phosphonato-D-glycerate(3-) + NAD → 3-phospho-hydroxypyruvate + H+ + NADH in the cytoplasm. phosphoglycerate dehydrogenase (EC 1.1.1.399, 1.1.1.95), encoded by RHTO_00279. Included by getModelFromHomology
- 3-phosphonato-D-glycerate(3-) + NAD → 3-phospho-hydroxypyruvate + H+ + NADH in the cytoplasm. phosphoglycerate dehydrogenase (EC 1.1.1.399, 1.1.1.95), encoded by RHTO_07093. Included by getModelFromHomology
- 3-phosphonato-D-glycerate(3-) + ATP → 1,3-bisphospho-D-glycerate + ADP in the cytoplasm. phosphoglycerate kinase (reversible) (EC 2.7.2.3), encoded by RHTO0S_30e00254g. Included by getModelFromHomology
- 1,3-bisphospho-D-glycerate + ADP → 3-phosphonato-D-glycerate(3-) + ATP in the cytoplasm. phosphoglycerate kinase (EC 2.7.2.3), encoded by RHTO_00033. Included by getModelFromHomology
- 3-phosphonato-D-glycerate(3-) + ATP → 1,3-bisphospho-D-glycerate + ADP in the cytoplasm. phosphoglycerate kinase (reversible) (EC 2.7.2.3), encoded by RHTO_00033. Included by getModelFromHomology
- 3-phosphonato-D-glycerate(3-) → 2-phospho-D-glyceric acid in the cytoplasm. phosphoglycerate mutase (EC 5.4.2.11), encoded by RHTO_04793. Included by getModelFromHomology
- 2-phospho-D-glyceric acid → H2O + phosphoenolpyruvate in the cytoplasm. enolase (EC 4.2.1.11), encoded by RHTO_00323. Included by getModelFromHomology
- H2O + phosphoenolpyruvate → 2-phospho-D-glyceric acid in the cytoplasm. enolase (reversible) (EC 4.2.1.11), encoded by RHTO_00323. Included by getModelFromHomology
- 2-phospho-D-glyceric acid → 3-phosphonato-D-glycerate(3-) in the cytoplasm. phosphoglycerate mutase (reversible) (EC 5.4.2.11), encoded by RHTO_04793. Included by getModelFromHomology
- 3-phosphonato-D-glycerate(3-) → 2-phospho-D-glyceric acid in the cytoplasm. phosphoglycerate mutase (EC 5.4.2.11), encoded by RHTO_07535. Included by getModelFromHomology
- 2-phospho-D-glyceric acid → 3-phosphonato-D-glycerate(3-) in the cytoplasm. phosphoglycerate mutase (reversible) (EC 5.4.2.11), encoded by RHTO_07535. Included by getModelFromHomology
- 3-phosphonato-D-glycerate(3-) → 2-phospho-D-glyceric acid in the cytoplasm. phosphoglycerate mutase (EC 5.4.2.11), encoded by RHTO_07773. Included by getModelFromHomology
- 2-phospho-D-glyceric acid → 3-phosphonato-D-glycerate(3-) in the cytoplasm. phosphoglycerate mutase (reversible) (EC 5.4.2.11), encoded by RHTO_07773. Included by getModelFromHomology
- ADP + H+ + phosphoenolpyruvate → ATP + pyruvate in the cytoplasm. pyruvate kinase (EC 2.7.1.40), encoded by RHTO_01610. Included by getModelFromHomology
- ATP + bicarbonate + pyruvate → ADP + H+ + oxaloacetate + phosphate in the cytoplasm. pyruvate carboxylase (EC 6.4.1.1), encoded by RHTO_01732. Included by getModelFromHomology
- ATP + bicarbonate + pyruvate → ADP + H+ + oxaloacetate + phosphate in the cytoplasm. pyruvate carboxylase (EC 6.4.1.1), encoded by RHTO_02628. Included by getModelFromHomology
- H2O + L-histidinol phosphate → L-histidinol + phosphate in the cytoplasm. histidinol-phosphatase (EC 3.1.3.15), encoded by RHTO_06924. Included by getModelFromHomology
- H2O + L-histidinol + 2 NAD → 3 H+ + L-histidine + 2 NADH in the cytoplasm. histidinol dehydrogenase (EC 1.1.1.23, 3.5.4.19, 3.6.1.31), encoded by RHTO_00518. Included by getModelFromHomology
- ATP + H+ + L-2-aminoadipate + NADPH → AMP + diphosphate + L-allysine + NADP(+) in the cytoplasm. L-aminoadipate-semialdehyde dehydrogenase (NADPH) (EC 1.2.1.31, 1.2.1.95, 2.7.8.7), encoded by RHTO_01494 and RHTO_06911. Identified by MENECO to produce biomass components
- ATP + L-aspartate + L-citrulline → (N(omega)-L-arginino)succinic acid + AMP + diphosphate + H+ in the cytoplasm. argininosuccinate synthase (EC 6.3.4.5), encoded by RHTO_05147. Included by getModelFromHomology
- (N(omega)-L-arginino)succinic acid → fumarate + L-arginine in the cytoplasm. argininosuccinate lyase (EC 4.3.2.1), encoded by RHTO_00558. Included by getModelFromHomology
- fumarate + L-arginine → (N(omega)-L-arginino)succinic acid in the cytoplasm. argininosuccinate lyase (reversible) (EC 4.3.2.1), encoded by RHTO_00558. Included by getModelFromHomology
- (N(omega)-L-arginino)succinic acid + AMP + diphosphate + H+ → ATP + L-aspartate + L-citrulline in the cytoplasm. argininosuccinate synthase (reversible) (EC 6.3.4.5), encoded by RHTO_05147. Included by getModelFromHomology
- ATP + L-aspartate → 4-phospho-L-aspartate + ADP in the cytoplasm. aspartate kinase (EC 2.7.2.4), encoded by RHTO_08097. Included by getModelFromHomology
- 4-phospho-L-aspartate + H+ + NADPH → L-aspartate 4-semialdehyde + NADP(+) + phosphate in the cytoplasm. aspartate-semialdehyde dehydrogenase (EC 1.2.1.11), encoded by RHTO_06811. Included by getModelFromHomology
- H+ + L-aspartate 4-semialdehyde + NADH → L-homoserine + NAD in the cytoplasm. homoserine dehydrogenase (NADH) (EC 1.1.1.3), encoded by RHTO_05802. Included by getModelFromHomology
- ATP + L-homoserine → ADP + H+ + O-phospho-L-homoserine in the cytoplasm. homoserine kinase (EC 2.7.1.39), encoded by RHTO_02013. Included by getModelFromHomology
- H2O + O-phospho-L-homoserine → L-threonine + phosphate in the cytoplasm. threonine synthase (EC 4.2.3.1), encoded by RHTO_03928. Included by getModelFromHomology
- L-threonine → 2-oxobutanoate + ammonium in the cytoplasm. L-threonine deaminase (EC 4.3.1.17, 4.3.1.19), encoded by RHTO_04169. Included by getModelFromHomology
- L-threonine → acetaldehyde + L-glycine in the cytoplasm. threonine aldolase (EC 4.1.2.48), encoded by RHTO_04175. Included by getModelFromHomology
- L-threonine → acetaldehyde + L-glycine in the cytoplasm. threonine aldolase (EC 4.1.2.48), encoded by RHTO_05159. Included by getModelFromHomology
- H+ + L-aspartate 4-semialdehyde + NADPH → L-homoserine + NADP(+) in the cytoplasm. homoserine dehydrogenase (NADP) (EC 1.1.1.3), encoded by RHTO_05802. Included by getModelFromHomology
- H2O + L-arginine → ornithine + urea in the cytoplasm. arginase (EC 3.5.3.1), encoded by RHTO_05160. Included by getModelFromHomology
- carbamoyl phosphate + ornithine → H+ + L-citrulline + phosphate in the cytoplasm. ornithine carbamoyltransferase (EC 2.1.3.3), encoded by RHTO_06326. Included by getModelFromHomology
- 2-oxoglutarate + acetyl-CoA + H2O → CoA + H+ + homocitrate in the nucleus. homocitrate synthase (EC 2.3.3.14), encoded by RHTO_06979. Included by getModelFromHomology
- isocitrate + NADP(+) → 2-oxoglutarate + CO2 + NADPH in the peroxisome. isocitrate dehydrogenase (NADP+), peroxisomal (EC 1.1.1.42), encoded by RHTO_04315. Included by getModelFromHomology
- 2-oxoglutarate + L-aspartate → L-glutamate + oxaloacetate in the peroxisome. aspartate transaminase (EC 2.6.1.1), encoded by RHTO_00425. Included by getModelFromHomology
- L-glutamate + oxaloacetate → 2-oxoglutarate + L-aspartate in the peroxisome. aspartate transaminase (reversible) (EC 2.6.1.1), encoded by RHTO_00425. Included by getModelFromHomology
- 2-oxoglutarate + erythro-4-hydroxy-L-glutamic acid → 4-hydroxy-2-oxoglutarate + L-glutamate in the peroxisome. L-erythro-4-hydroxyglutamate:2-oxoglutarate aminotransferase (EC 2.6.1.1), encoded by RHTO_00425. Included by getModelFromHomology
- 3-(4-hydroxyphenyl)pyruvate + L-glutamate → 2-oxoglutarate + L-tyrosine in the peroxisome. tyrosine transaminase (EC 2.6.1.1), encoded by RHTO_00425. Included by getModelFromHomology
- acetyl-CoA + H2O + oxaloacetate → citrate + CoA + H+ in the peroxisome. citrate synthase, peroxisomal (EC 2.3.3.16), encoded by RHTO_07345. Manual curation
- L-allothreonine → acetaldehyde + L-glycine in the cytoplasm. L-allo-threonine aldolase (EC 4.1.2.48), encoded by RHTO_04175. Included by getModelFromHomology
- L-allothreonine → acetaldehyde + L-glycine in the cytoplasm. L-allo-threonine aldolase (EC 4.1.2.48), encoded by RHTO_05159. Included by getModelFromHomology
- 1-pyrroline-3-hydroxy-5-carboxylic acid + 2 H+ + NADPH → L-proline + NADP(+) in the cytoplasm. L-hydroxyproline reductase (NADP) (EC 1.5.1.2), encoded by RHTO_04419. Included by getModelFromHomology
- L-threonine → 2-oxobutanoate + ammonium in the mitochondrion. L-threonine deaminase (EC 4.3.1.19), encoded by RHTO_06004. Included by getModelFromHomology
- methanethiol + O-acetyl-L-homoserine → acetate + H+ + L-methionine in the cytoplasm. O-acetylhomoserine (thiol)-lyase (EC 2.5.1.47, 2.5.1.49), encoded by RHTO_02616. Included by getModelFromHomology
- hydrogen sulfide + O-acetyl-L-homoserine → acetate + H+ + L-homocysteine in the cytoplasm. O-acetylhomoserine (thiol)-lyase (EC 2.5.1.47, 2.5.1.49), encoded by RHTO_02616. Included by getModelFromHomology
- 1-pyrroline-5-carboxylate + 2 H+ + NADPH → L-proline + NADP(+) in the cytoplasm. pyrroline-5-carboxylate reductase (EC 1.5.1.2), encoded by RHTO_04419. Included by getModelFromHomology
- raffinose → D-fructose + melibiose in the extracellular. raffinose invertase (EC 5.3.1.16), encoded by RHTO_00551. Included by getModelFromHomology
- citrate → cis-aconitate + H2O in the cytoplasm. citrate to cis-aconitate(3-), cytoplasmic (EC 4.2.1.3), encoded by RHTO_00539. Included by getModelFromHomology
- cis-aconitate + H2O → citrate in the cytoplasm. citrate to cis-aconitate(3-), cytoplasmic (reversible) (EC 4.2.1.3), encoded by RHTO_00539. Included by getModelFromHomology
- citrate → cis-aconitate + H2O in the cytoplasm. citrate to cis-aconitate(3-), cytoplasmic (EC 4.2.1.3), encoded by RHTO_08030. Included by getModelFromHomology
- cis-aconitate + H2O → citrate in the cytoplasm. citrate to cis-aconitate(3-), cytoplasmic (reversible) (EC 4.2.1.3), encoded by RHTO_08030. Included by getModelFromHomology
- cis-aconitate + H2O → isocitrate in the cytoplasm. cis-aconitate(3-) to isocitrate (EC 4.2.1.3), encoded by RHTO_00539. Included by getModelFromHomology
- isocitrate → cis-aconitate + H2O in the cytoplasm. cis-aconitate(3-) to isocitrate (reversible) (EC 4.2.1.3), encoded by RHTO_00539. Included by getModelFromHomology
- cis-aconitate + H2O → isocitrate in the cytoplasm. cis-aconitate(3-) to isocitrate (EC 4.2.1.3), encoded by RHTO_08030. Included by getModelFromHomology
- isocitrate → cis-aconitate + H2O in the cytoplasm. cis-aconitate(3-) to isocitrate (reversible) (EC 4.2.1.3), encoded by RHTO_08030. Included by getModelFromHomology
- L-serine + THF → 5,10-methylenetetrahydrofolate + H2O + L-glycine in the mitochondrion. glycine hydroxymethyltransferase (EC 2.1.2.1), encoded by RHTO_04131. Included by getModelFromHomology
- 5,10-methylenetetrahydrofolate + H2O + L-glycine → L-serine + THF in the mitochondrion. glycine hydroxymethyltransferase (reversible) (EC 2.1.2.1), encoded by RHTO_04131. Included by getModelFromHomology

Subsystem: Biosynthesis of amino acids